L_lactis_310 (DriesClose/Validation-PaRMMoSaHN): plasmalogen biosynthesis I (aerobic)
Organism: an organism or community that the file does not name
24 reactions and 3 genes.

1. ATP:choline phosphotransferase (rxn00751_c0), EC 2.7.1.32
   ATP + Choline -> H+ + ADP + Phosphocholine  (cytosol)
   Genes: MAHDIM_04490

2. CTP:choline-phosphate cytidylyltransferase (rxn01380_c0), EC 2.7.7.15
   CTP + Phosphocholine <-> PPi + CDPcholine  (cytosol)

3. CDP-choline:1,2-diacyl-sn-glycerol cholinephosphotransferase (rxn05971_c0), EC 2.7.8.2, 2.7.8.16
   CDPcholine + 1,2-Diacyl-sn-glycerol -> H+ + CMP + Lecithin  (cytosol)
   Genes: MAHDIM_10180

4. CDP-choline:1-alkyl-2-acetylglycerol cholinephosphotransferase (rxn06652_c0), EC 2.7.8.2, 2.7.8.16
   CDPcholine + 1-Alkyl-2-acetyl-sn-glycerol <-> H+ + CMP + 2-Acetyl-1-alkyl-sn-glycero-3-phosphocholine  (cytosol)
   Genes: MAHDIM_10180

5. rxn07266 (rxn07266_c0), EC 2.7.8.2, 2.7.8.16
   CDPcholine + 1-Alkyl-2-acylglycerol <-> H+ + CMP + 1-Radyl-2-acyl-sn-glycero-3-phosphocholine  (cytosol)
   Genes: MAHDIM_10180

6. CTP:choline-phosphate cytidylyltransferase (rxn01885_c0), EC 2.7.7.15
   CTP + 2-Trimethylaminoethylphosphonate <-> PPi + CMP-2-trimethylaminoethylphosphonate  (cytosol)

7. CMP-N-trimethyl-2-aminoethylphosphonate:1,2-diacylglycerol cholinephosphotransferase (rxn06812_c0), EC 2.7.8.2, 2.7.8.16
   CMP-2-trimethylaminoethylphosphonate + 1,2-Diacyl-sn-glycerol <-> H+ + CMP + Diacylglyceryl-2-trimethylaminoethylphosphonate  (cytosol)
   Genes: MAHDIM_10180

8. Acyl-CoA:2-acyl-sn-glycerol-3-phosphate O-acyltransferase (rxn06141_c0), EC 2.3.1.51
   Acyl-CoA + 2-Acyl-sn-glycerol 3-phosphate -> H+ + CoA + 1,2-diacyl-sn-glycerol 3-phosphate  (cytosol)
   Genes: MAHDIM_00875

9. 1-tetradecanoyl-sn-glycerol 3-phosphate O-acyltransferase (n-C12:0) (rxn08083_c0), EC 2.3.1.51
   H+ + Dodecanoyl-ACP + 1-dodecanoyl-sn-glycerol 3-phosphate -> ACP + 1,2-didodecanoyl-sn-glycerol 3-phosphate  (cytosol)
   Genes: MAHDIM_00875

10. 1-tetradecanoyl-sn-glycerol 3-phosphate O-acyltransferase (n-C14:0) (rxn08084_c0), EC 2.3.1.51
   H+ + Myristoyl-ACP + 1-tetradecanoyl-sn-glycerol 3-phosphate <-> ACP + 1,2-ditetradecanoyl-sn-glycerol 3-phosphate  (cytosol)
   Genes: MAHDIM_00875

11. 1-tetradec-7-enoyl-sn-glycerol 3-phosphate O-acyltransferase (n-C14:1) (rxn08085_c0), EC 2.3.1.51
   Tetradecenoyl-ACP + 1-tetradec-7-enoyl-sn-glycerol 3-phosphate -> ACP + 1,2-ditetradec-7-enoyl-sn-glycerol 3-phosphate  (cytosol)
   Genes: MAHDIM_00875

12. 1-hexadecanoyl-sn-glycerol 3-phosphate O-acyltransferase (n-C16:0) (rxn08086_c0), EC 2.3.1.51
   Palmitoyl-ACP + 1-hexadecanoyl-sn-glycerol 3-phosphate -> ACP + 1,2-dihexadecanoyl-sn-glycerol 3-phosphate  (cytosol)
   Genes: MAHDIM_00875

13. 1-hexadec-7-enoyl-sn-glycerol 3-phosphate O-acyltransferase (n-C16:1) (rxn08087_c0), EC 2.3.1.51
   Hexadecenoyl-ACP + 1-hexadec-9-enoyl-sn-glycerol 3-phosphate -> ACP + 1,2-dihexadec-9-enoyl-sn-glycerol 3-phosphate  (cytosol)
   Genes: MAHDIM_00875

14. 1-octadecanoyl-sn-glycerol 3-phosphate O-acyltransferase (n-C18:0) (rxn08088_c0), EC 2.3.1.51
   H+ + Octadecanoyl-ACP + 1-octadecanoyl-sn-glycerol 3-phosphate -> ACP + 1,2-dioctadecanoyl-sn-glycerol 3-phosphate  (cytosol)
   Genes: MAHDIM_00875

15. 1-octadec-7-enoyl-sn-glycerol 3-phosphate O-acyltransferase (n-C18:1) (rxn08089_c0), EC 2.3.1.51
   Octadecenoyl-ACP + 1-octadec-11-enoyl-sn-glycerol 3-phosphate -> ACP + 1,2-dioctadec-11-enoyl-sn-glycerol 3-phosphate  (cytosol)
   Genes: MAHDIM_00875

16. palmitoyl-1-acylglycerol-3-phosphate O-acyltransferase (rxn10211_c0), EC 2.3.1.51
   Palmitoyl-CoA + 1-hexadecanoyl-sn-glycerol 3-phosphate -> CoA + 1,2-dihexadecanoyl-sn-glycerol 3-phosphate  (cytosol)
   Genes: MAHDIM_00875

17. myristoyl-1-acylglycerol-3-phosphate O-acyltransferase (rxn10212_c0), EC 2.3.1.51
   H+ + Myristoyl-CoA + 1-tetradecanoyl-sn-glycerol 3-phosphate -> CoA + 1,2-ditetradecanoyl-sn-glycerol 3-phosphate  (cytosol)
   Genes: MAHDIM_00875

18. stearoyl-1-acylglycerol-3-phosphate O-acyltransferase (rxn10213_c0), EC 2.3.1.51
   H+ + strcoa + 1-octadecanoyl-sn-glycerol 3-phosphate -> CoA + 1,2-dioctadecanoyl-sn-glycerol 3-phosphate  (cytosol)
   Genes: MAHDIM_00875

19. isoheptadecanoyl-1-acylglycerol-3-phosphate O-acyltransferase (rxn10214_c0), EC 2.3.1.51
   fa11coa + 1-isoheptadecanoyl-sn-glycerol 3-phosphate -> H+ + CoA + 1,2-diisoheptadecanoyl-sn-glycerol 3-phosphate  (cytosol)
   Genes: MAHDIM_00875

20. anteisoheptadecanoyl-1-acylglycerol-3-phosphate O-acyltransferase (rxn10215_c0), EC 2.3.1.51
   fa12coa + 1-anteisoheptadecanoyl-sn-glycerol 3-phosphate -> H+ + CoA + 1,2-dianteisoheptadecanoyl-sn-glycerol 3-phosphate  (cytosol)
   Genes: MAHDIM_00875

21. isotetradecanoyl-1-acylglycerol-3-phosphate O-acyltransferase (rxn10216_c0), EC 2.3.1.51
   fa1coa + 1-isotetradecanoyl-sn-glycerol 3-phosphate -> H+ + CoA + 1,2-diisotetradecanoyl-sn-glycerol 3-phosphate  (cytosol)
   Genes: MAHDIM_00875

22. isopentadecanoyl-1-acylglycerol-3-phosphate O-acyltransferase (rxn10217_c0), EC 2.3.1.51
   fa3coa + 1-isopentadecanoyl-sn-glycerol 3-phosphate -> H+ + CoA + 1,2-diisopentadecanoyl-sn-glycerol 3-phosphate  (cytosol)
   Genes: MAHDIM_00875

23. anteisopentadecanoyl-1-acylglycerol-3-phosphate O-acyltransferase (rxn10218_c0), EC 2.3.1.51
   fa4coa + 1-anteisopentadecanoyl-sn-glycerol 3-phosphate -> H+ + CoA + 1,2-dianteisopentadecanoyl-sn-glycerol 3-phosphate  (cytosol)
   Genes: MAHDIM_00875

24. isohexadecanoyl-1-acylglycerol-3-phosphate O-acyltransferase (rxn10219_c0), EC 2.3.1.51
   fa6coa + 1-isohexadecanoyl-sn-glycerol 3-phosphate -> H+ + CoA + 1,2-diisohexadecanoyl-sn-glycerol 3-phosphate  (cytosol)
   Genes: MAHDIM_00875

Genes: MAHDIM_04490, MAHDIM_10180, MAHDIM_00875